One subsystem of Model Exported from COBRA Toolbox (hongzhonglu/yeast_GEM_multi_omics_analysis), a genome-scale metabolic model of Saccharomyces cerevisiae S288C: 30 reactions and 5 genes.

reaction | equation | compartment | EC | gene rule | PMID
(1->3)-beta-D-glucan transport | (1->3)-beta-D-glucan (s_0001) <=> (1->3)-beta-D-glucan (s_0002) | cytoplasm | - | - | -
choline transport | choline (s_0511) <=> choline (s_0512) | cytoplasm | - | HNM1 or PNS1 | -
ATP transport, cytoplasm-cell envelope | ATP (s_0434) <=> ATP (s_2856) | cytoplasm | - | - | -
ADP transport, cytoplasm-cell envelope | ADP (s_0394) <=> ADP (s_3324) | cytoplasm | - | - | -
H+ transport, cytoplasm-cell envelope | H+ (s_0794) <=> H+ (s_0793) | cytoplasm | - | - | -
phosphate transport, cytoplasm-cell envelope | phosphate (s_1322) <=> phosphate (s_3536) | cytoplasm | - | PHO87 or PHO90 or PHO84 | -
palmitate transport, cell envelope-cytoplasm | palmitate (s_3463) <=> palmitate (s_1286) | cytoplasm | - | - | -
palmitoleate transport, cell envelope-cytoplasm | palmitoleate (s_3451) <=> palmitoleate (s_1293) | cytoplasm | - | - | -
stearate transport, cell envelope-cytoplasm | stearate (s_3464) <=> stearate (s_1449) | cytoplasm | - | - | -
oleate transport, cell envelope-cytoplasm | oleate (s_3459) <=> oleate (s_1260) | cytoplasm | - | - | -
icosanoyl-CoA transport, cell envelope-cytoplasm | icosanoyl-CoA (s_2861) <=> icosanoyl-CoA (s_2878) | cytoplasm | - | - | -
docosanoyl-CoA transport, cell envelope-cytoplasm | docosanoyl-CoA (s_2863) <=> docosanoyl-CoA (s_2880) | cytoplasm | - | - | -
tetracosanoyl-CoA transport, cell envelope-cytoplasm | tetracosanoyl-CoA (s_2865) <=> tetracosanoyl-CoA (s_1479) | cytoplasm | - | - | -
hexacosanoyl-CoA transport, cell envelope-cytoplasm | hexacosanoyl-CoA (s_2867) <=> hexacosanoyl-CoA (s_0816) | cytoplasm | - | - | -
1-phosphatidyl-1D-myo-inositol 4,5-bisphosphate (1-16:0, 2-16:1) transport, cell envelope-cytoplasm | 1-phosphatidyl-1D-myo-inositol 4,5-bisphosphate (1-16:0, 2-16:1) (s_3408) <=> 1-phosphatidyl-1D-myo-inositol 4,5-bisphosphate (1-16:0, 2-16:1) (s_3496) | cytoplasm | - | - | -
1-phosphatidyl-1D-myo-inositol 4,5-bisphosphate (1-16:1, 2-16:1) transport, cell envelope-cytoplasm | 1-phosphatidyl-1D-myo-inositol 4,5-bisphosphate (1-16:1, 2-16:1) (s_3409) <=> 1-phosphatidyl-1D-myo-inositol 4,5-bisphosphate (1-16:1, 2-16:1) (s_3499) | cytoplasm | - | - | -
1-phosphatidyl-1D-myo-inositol 4,5-bisphosphate (1-18:0, 2-16:1) transport, cell envelope-cytoplasm | 1-phosphatidyl-1D-myo-inositol 4,5-bisphosphate (1-18:0, 2-16:1) (s_3410) <=> 1-phosphatidyl-1D-myo-inositol 4,5-bisphosphate (1-18:0, 2-16:1) (s_3501) | cytoplasm | - | - | -
1-phosphatidyl-1D-myo-inositol 4,5-bisphosphate (1-18:1, 2-16:1) transport, cell envelope-cytoplasm | 1-phosphatidyl-1D-myo-inositol 4,5-bisphosphate (1-18:1, 2-16:1) (s_3411) <=> 1-phosphatidyl-1D-myo-inositol 4,5-bisphosphate (1-18:1, 2-16:1) (s_3503) | cytoplasm | - | - | -
1-phosphatidyl-1D-myo-inositol 4,5-bisphosphate (1-16:0, 2-18:1) transport, cell envelope-cytoplasm | 1-phosphatidyl-1D-myo-inositol 4,5-bisphosphate (1-16:0, 2-18:1) (s_3412) <=> 1-phosphatidyl-1D-myo-inositol 4,5-bisphosphate (1-16:0, 2-18:1) (s_3505) | cytoplasm | - | - | -
1-phosphatidyl-1D-myo-inositol 4,5-bisphosphate (1-16:1, 2-18:1) transport, cell envelope-cytoplasm | 1-phosphatidyl-1D-myo-inositol 4,5-bisphosphate (1-16:1, 2-18:1) (s_3413) <=> 1-phosphatidyl-1D-myo-inositol 4,5-bisphosphate (1-16:1, 2-18:1) (s_3507) | cytoplasm | - | - | -
1-phosphatidyl-1D-myo-inositol 4,5-bisphosphate (1-18:0, 2-18:1) transport, cell envelope-cytoplasm | 1-phosphatidyl-1D-myo-inositol 4,5-bisphosphate (1-18:0, 2-18:1) (s_3414) <=> 1-phosphatidyl-1D-myo-inositol 4,5-bisphosphate (1-18:0, 2-18:1) (s_3509) | cytoplasm | - | - | -
1-phosphatidyl-1D-myo-inositol 4,5-bisphosphate (1-18:1, 2-18:1) transport, cell envelope-cytoplasm | 1-phosphatidyl-1D-myo-inositol 4,5-bisphosphate (1-18:1, 2-18:1) (s_3415) <=> 1-phosphatidyl-1D-myo-inositol 4,5-bisphosphate (1-18:1, 2-18:1) (s_3511) | cytoplasm | - | - | -
1-phosphatidyl-1D-myo-inositol 4-phosphate (1-16:0, 2-16:1) transport, cell envelope-cytoplasm | 1-phosphatidyl-1D-myo-inositol 4-phosphate (1-16:0, 2-16:1) (s_3325) <=> 1-phosphatidyl-1D-myo-inositol 4-phosphate (1-16:0, 2-16:1) (s_3576) | cytoplasm | - | - | -
1-phosphatidyl-1D-myo-inositol 4-phosphate (1-16:1, 2-16:1) transport, cell envelope-cytoplasm | 1-phosphatidyl-1D-myo-inositol 4-phosphate (1-16:1, 2-16:1) (s_3327) <=> 1-phosphatidyl-1D-myo-inositol 4-phosphate (1-16:1, 2-16:1) (s_3577) | cytoplasm | - | - | -
1-phosphatidyl-1D-myo-inositol 4-phosphate (1-18:0, 2-16:1) transport, cell envelope-cytoplasm | 1-phosphatidyl-1D-myo-inositol 4-phosphate (1-18:0, 2-16:1) (s_3329) <=> 1-phosphatidyl-1D-myo-inositol 4-phosphate (1-18:0, 2-16:1) (s_3578) | cytoplasm | - | - | -
1-phosphatidyl-1D-myo-inositol 4-phosphate (1-18:1, 2-16:1) transport, cell envelope-cytoplasm | 1-phosphatidyl-1D-myo-inositol 4-phosphate (1-18:1, 2-16:1) (s_3331) <=> 1-phosphatidyl-1D-myo-inositol 4-phosphate (1-18:1, 2-16:1) (s_3579) | cytoplasm | - | - | -
1-phosphatidyl-1D-myo-inositol 4-phosphate (1-16:0, 2-18:1) transport, cell envelope-cytoplasm | 1-phosphatidyl-1D-myo-inositol 4-phosphate (1-16:0, 2-18:1) (s_3333) <=> 1-phosphatidyl-1D-myo-inositol 4-phosphate (1-16:0, 2-18:1) (s_3580) | cytoplasm | - | - | -
1-phosphatidyl-1D-myo-inositol 4-phosphate (1-16:1, 2-18:1) transport, cell envelope-cytoplasm | 1-phosphatidyl-1D-myo-inositol 4-phosphate (1-16:1, 2-18:1) (s_3335) <=> 1-phosphatidyl-1D-myo-inositol 4-phosphate (1-16:1, 2-18:1) (s_3581) | cytoplasm | - | - | -
1-phosphatidyl-1D-myo-inositol 4-phosphate (1-18:0, 2-18:1) transport, cell envelope-cytoplasm | 1-phosphatidyl-1D-myo-inositol 4-phosphate (1-18:0, 2-18:1) (s_3337) <=> 1-phosphatidyl-1D-myo-inositol 4-phosphate (1-18:0, 2-18:1) (s_3582) | cytoplasm | - | - | -
1-phosphatidyl-1D-myo-inositol 4-phosphate (1-18:1, 2-18:1) transport, cell envelope-cytoplasm | 1-phosphatidyl-1D-myo-inositol 4-phosphate (1-18:1, 2-18:1) (s_3339) <=> 1-phosphatidyl-1D-myo-inositol 4-phosphate (1-18:1, 2-18:1) (s_3583) | cytoplasm | - | - | -

Genes: HNM1, PNS1, PHO87, PHO90, PHO84

Subsystem: Transport [c, ce]